157 (SBRG/bigg_models): genome-scale metabolic model of an organism or community that the file does not name
File 157.xml in the GitHub repository SBRG/bigg_models.

The model has 2737 reactions, 2337 metabolites and 1312 genes. Metabolites by compartment: cytosol 1094, extracellular 769, periplasm 474.

Subsystems (reactions, genes):
- Exchange and demand reactions: 343, 0
- Transport, Inner Membrane: 325, 230
- Transport, Outer Membrane Porin: 271, 6
- Glycerophospholipid Metabolism: 246, 24
- Cofactor and Prosthetic Group Biosynthesis: 228, 180
- Alternate Carbon Metabolism: 174, 153
- Nucleotide Salvage Pathway: 141, 77
- Cell Envelope Biosynthesis: 132, 49
- Inorganic Ion Transport and Metabolism: 119, 75
- Lipopolysaccharide Biosynthesis / Recycling: 56, 43
- Membrane Lipid Metabolism: 52, 15
- Exchange: 52, 3
- Oxidative Phosphorylation: 50, 94
- Transport, Outer Membrane: 46, 24
- Arginine and Proline Metabolism: 41, 39
- Murein Recycling: 37, 28
- Unassigned: 28, 33
- Reactions with no subsystem: 27, 30
- Purine and Pyrimidine Biosynthesis: 26, 22
- Tyrosine, Tryptophan, and Phenylalanine Metabolism: 23, 24
- tRNA Charging: 22, 23
- Glycolysis/Gluconeogenesis: 22, 32
- Transport: 22, 15
- Transport Outer Membrane Porin: 20, 5
- Threonine and Lysine Metabolism: 19, 19
- Valine, Leucine, and Isoleucine Metabolism: 16, 15
- Murein Biosynthesis: 15, 10
- Citric Acid Cycle: 14, 21
- Cysteine Metabolism: 14, 25
- Methionine Metabolism: 14, 13
- Glycine and Serine Metabolism: 14, 14
- Pentose Phosphate Pathway: 12, 13
- Pyruvate Metabolism: 11, 27
- Alanine and Aspartate Metabolism: 10, 13
- Histidine Metabolism: 10, 9
- Methylglyoxal Metabolism: 9, 8
- Nitrogen Metabolism: 9, 14
- Folate Metabolism: 9, 10
- Anaplerotic Reactions: 8, 10
- Transport Inner Membrane: 8, 6
- Lipopolysaccharide Biosynthesis   Recycling: 8, 4
- Inner Membrane: 7, 1
- Glutamate Metabolism: 6, 9
- Glyoxylate Metabolism: 4, 4
- Lysine Metabolism: 3, 3
- Alternate Carbon source: 3, 5
- 1 2 Propanediol Catabolism: 2, 2
- iron metabolism: 2, 2
- penicillin breakdown: 2, 4
- Lipopolysaccharide Biosynthesis Recycling: 2, 6
- Transport Outer Membrane: 1, 4
- Histidine metabolism: 1, 0
- Translation: 1, 1
- Tranpsort, Inner Membrane: 1, 1
- Tryptophan metabolism: 1, 1
- Benzoate degradation: 1, 1
- Glycerolipid Metabolism: 1, 3
- siderophore biosynthesis: 1, 1
- purine metabolism: 1, 1
- Aromatic Acid Breakdown: 1, 4

Biomass reaction Ec_biomass_iJO1366_WT_53p95M: 0.009618 phosphatidylethanolamine (dihexadec-9enoyl, n-C16:1) [cytosol] + 0.005381 two linked disacharide tetrapeptide murein units (uncrosslinked, middle of chain) [periplasm] + 0.000223 5,10-Methylenetetrahydrofolate [cytosol] + 0.024805 dTTP [cytosol] + 0.055234 L-Tryptophan [cytosol] + 0.214798 L-Proline [cytosol] + 0.000335 Nicotinamide adenine dinucleotide phosphate - reduced [cytosol] + 2.5e-05 [2Fe-2S] iron-sulfur cluster [cytosol] + 0.411184 L-Valine [cytosol] + 0.000223 Protoheme [cytosol] + 0.000279 Acetyl-CoA [cytosol] + 5.5e-05 Undecaprenyl diphosphate [cytosol] + 0.154187 Glycogen [cytosol] + 0.008253 magnesium [cytosol] + 0.000223 10-Formyltetrahydrofolate [cytosol] + 0.031798 phosphatidylethanolamine (dihexadecanoyl, n-C16:0) [periplasm] + 0.499149 L-Alanine [cytosol] + 0.005707 Phosphatidylglycerol (dihexadecanoyl, n-C16:0) [cytosol] + 0.000168 Coenzyme A [cytosol] + 7e-06 molybdopterin cytosine dinucleotide [cytosol] + 0.149336 L-Methionine [cytosol] + 2.4e-05 Co2+ [cytosol] + 0.000223 Reduced glutathione [cytosol] + 0.000223 Enterochelin [cytosol] + 0.209684 L-Serine [cytosol] + 0.133993 L-Tyrosine [cytosol] + 0.001961 Phosphatidylglycerol (dioctadec-11-enoyl, n-C18:1) [periplasm] + 0.28742 L-Arginine [cytosol] + 0.003805 Phosphatidylglycerol (dihexadec-9-enoyl, n-C16:1) [periplasm] + 4.5e-05 Nicotinamide adenine dinucleotide - reduced [cytosol] + 0.000223 Siroheme [cytosol] + 0.000324 Zinc [cytosol] + 0.001345 two linked disacharide tripeptide murein units (uncrosslinked, middle of chain) [periplasm] + 0.000223 Adenosylcobalamin [cytosol] + 0.006744 Spermidine [cytosol] + 0.004952 Chloride [cytosol] + 0.000223 5-Methyltetrahydrofolate [cytosol] + 3e-06 lipoate (protein bound) [cytosol] + 0.092056 L-Histidine [cytosol] + 0.004439 Phosphatidylglycerol (dihexadec-9-enoyl, n-C16:1) [cytosol] + 0.234232 L-Aspartate [cytosol] + 0.234232 L-Asparagine [cytosol] + 0.000223 5,6,7,8-Tetrahydrofolate [cytosol] + 0.18569 potassium [cytosol] + 7e-06 molybdopterin guanine dinucleotide [cytosol] + 0.000223 Thiamine diphosphate [cytosol] + 0.000223 Ubiquinol-8 [cytosol] + 0.000673 three disacharide linked murein units (tetrapeptide crosslinked tetrapeptide (A2pm->D-ala) & tetrapeptide corsslinked tetrapeptide (A2pm->D-ala)) (middle of chain) [periplasm] + 0.088988 L-Cysteine [cytosol] + 0.246506 L-Threonine [cytosol] + 7e-06 Molybdate [cytosol] + 0.000223 Pyridoxal 5'-phosphate [cytosol] + 0.005448 two disacharide linked murein units, tetrapeptide corsslinked tetrapeptide (A2pm->D-ala) (middle of chain) [periplasm] + 0.012366 phosphatidylethanolamine (dihexadecanoyl, n-C16:0) [cytosol] + 0.000658 Mn2+ [cytosol] + 0.437778 L-Leucine [cytosol] + 0.001787 Nicotinamide adenine dinucleotide [cytosol] + 0.000307 nickel [cytosol] + 0.004952 Calcium [cytosol] + 0.000248 [4Fe-4S] iron-sulfur cluster [cytosol] + 0.002944 cardiolipin (tetrahexadecanoyl, n-C16:0) [periplasm] + 0.012379 Ammonium [cytosol] + 0.008151 core oligosaccharide lipid A [extracellular] + 0.024732 phosphatidylethanolamine (dihexadec-9enoyl, n-C16:1) [periplasm] + 0.282306 L-Isoleucine [cytosol] + 0.255712 L-Glutamate [cytosol] + 0.000674 Cu2+ [cytosol] + 48.7529 H2O [cytosol] + 0.209121 GTP [cytosol] + 0.004126 Sulfate [cytosol] + 0.00118 cardiolipin (tetraoctadec-11-enoyl, n-C18:1) [periplasm] + 0.255712 L-Glutamine [cytosol] + 0.180021 L-Phenylalanine [cytosol] + 0.025612 dCTP [cytosol] + 0.333448 L-Lysine [cytosol] + 9.8e-05 Succinyl-CoA [cytosol] + 0.000223 2-Demethylmenaquinol 8 [cytosol] + 0.595297 Glycine [cytosol] + 0.004892 Phosphatidylglycerol (dihexadecanoyl, n-C16:0) [periplasm] + 0.007428 Fe3+ [cytosol] + 0.000116 bis-molybdopterin guanine dinucleotide [cytosol] + 0.000605 two disacharide linked murein units, tripeptide crosslinked tetrapeptide (A2pm->D-ala) (middle of chain) [periplasm] + 0.000223 Flavin adenine dinucleotide oxidized [cytosol] + 0.000223 S-Adenosyl-L-methionine [cytosol] + 0.006388 Fe2+ [cytosol] + 0.025612 dGTP [cytosol] + 0.000223 Riboflavin [cytosol] + 0.000112 Nicotinamide adenine dinucleotide phosphate [cytosol] + 0.000223 Menaquinol 8 [cytosol] + 0.00229 cardiolipin (tetrahexadec-9-enoyl, n-C16:1) [periplasm] + 2e-06 Biotin [cytosol] + 0.002288 Phosphatidylglycerol (dioctadec-11-enoyl, n-C18:1) [cytosol] + 0.129799 CTP [cytosol] + 0.004957 phosphatidylethanolamine (dioctadec-11-enoyl, n-C18:1) [cytosol] + 54.12 ATP [cytosol] + 0.140101 UTP [cytosol] + 0.000223 chorismate [cytosol] + 0.03327 Putrescine [cytosol] + 0.000223 Heme O [cytosol] + 3.1e-05 Malonyl-CoA [cytosol] + 0.012747 phosphatidylethanolamine (dioctadec-11-enoyl, n-C18:1) [periplasm] + 0.024805 dATP [cytosol] => 0.749831 Diphosphate [cytosol] + 53.95 ADP [cytosol] + 53.9459 Phosphate [cytosol] + 53.95 H+ [cytosol]

Biomass reaction Ec_biomass_iJO1366_core_53p95M: 0.054154 phosphatidylethanolamine (dihexadec-9enoyl, n-C16:1) [cytosol] + 0.013894 two disacharide linked murein units, pentapeptide crosslinked tetrapeptide (A2pm->D-ala) (middle of chain) [periplasm] + 0.026166 dTTP [cytosol] + 0.056843 L-Tryptophan [cytosol] + 0.221055 L-Proline [cytosol] + 2.6e-05 [2Fe-2S] iron-sulfur cluster [cytosol] + 0.423162 L-Valine [cytosol] + 0.000223 Protoheme [cytosol] + 5.5e-05 Undecaprenyl diphosphate [cytosol] + 0.000223 10-Formyltetrahydrofolate [cytosol] + 0.000447 Nicotinamide adenine dinucleotide phosphate [cytosol] + 0.513689 L-Alanine [cytosol] + 0.000576 Coenzyme A [cytosol] + 2.5e-05 Co2+ [cytosol] + 0.241055 L-Asparagine [cytosol] + 0.137896 L-Tyrosine [cytosol] + 0.000223 5,10-Methylenetetrahydrofolate [cytosol] + 0.295792 L-Arginine [cytosol] + 0.215792 L-Serine [cytosol] + 0.000223 Siroheme [cytosol] + 0.000341 Zinc [cytosol] + 0.343161 L-Lysine [cytosol] + 0.005205 Chloride [cytosol] + 0.094738 L-Histidine [cytosol] + 0.241055 L-Aspartate [cytosol] + 0.000223 5,6,7,8-Tetrahydrofolate [cytosol] + 0.195193 potassium [cytosol] + 0.133508 CTP [cytosol] + 0.000223 Thiamine diphosphate [cytosol] + 0.000223 Riboflavin [cytosol] + 0.253687 L-Threonine [cytosol] + 0.000691 Mn2+ [cytosol] + 0.450531 L-Leucine [cytosol] + 0.001831 Nicotinamide adenine dinucleotide [cytosol] + 0.000323 nickel [cytosol] + 0.005205 Calcium [cytosol] + 0.00026 [4Fe-4S] iron-sulfur cluster [cytosol] + 0.013013 Ammonium [cytosol] + 54.1248 ATP [cytosol] + 0.26316 L-Glutamate [cytosol] + 0.290529 L-Isoleucine [cytosol] + 0.02106 phosphatidylethanolamine (dihexadec-9enoyl, n-C16:1) [periplasm] + 0.000709 Cu2+ [cytosol] + 0.09158 L-Cysteine [cytosol] + 48.6015 H2O [cytosol] + 0.215096 GTP [cytosol] + 0.004338 Sulfate [cytosol] + 0.008675 magnesium [cytosol] + 0.26316 L-Glutamine [cytosol] + 0.185265 L-Phenylalanine [cytosol] + 0.027017 dCTP [cytosol] + 7e-06 Molybdate [cytosol] + 0.612638 Glycine [cytosol] + 0.007808 Fe3+ [cytosol] + 0.000122 bis-molybdopterin guanine dinucleotide [cytosol] + 0.000223 Flavin adenine dinucleotide oxidized [cytosol] + 0.000223 S-Adenosyl-L-methionine [cytosol] + 0.144104 UTP [cytosol] + 0.000223 Pyridoxal 5'-phosphate [cytosol] + 0.027017 dGTP [cytosol] + 0.045946 phosphatidylethanolamine (dihexadecanoyl, n-C16:0) [periplasm] + 2e-06 Biotin [cytosol] + 0.000223 2-Octaprenyl-6-hydroxyphenol [cytosol] + 0.017868 phosphatidylethanolamine (dihexadecanoyl, n-C16:0) [cytosol] + 0.006715 Fe2+ [cytosol] + 0.153686 L-Methionine [cytosol] + 0.026166 dATP [cytosol] + 0.019456 KDO(2)-lipid IV(A) [extracellular] => 0.773903 Diphosphate [cytosol] + 53.95 ADP [cytosol] + 53.9457 Phosphate [cytosol] + 53.95 H+ [cytosol]